One subsystem of 1496.2126.PATRIC.KEGGprot.bhi (csbl/cdifficile_diet_interactions), a genome-scale metabolic model of an organism or community that the file does not name: 39 reactions.
The model file names no subsystems; reactions are grouped by the subsystem or pathway that their identifiers have in BiGG, VMH, KEGG or MetaCyc, so a group may be only a fragment of its pathway.

1. tryptophan uptake
   L-Tryptophan [extracellular] ⇌ L-Tryptophan [cytosol]

2. manganese transport in via permease (no H+)
   Mn2+ [extracellular] ⇌ Mn2+ [cytosol]

3. Chloride/Proton Antiport
   2 Cl- [extracellular] + H+ [extracellular] ⇌ H+ [cytosol] + 2 Cl- [cytosol]

4. Cotransport of L-methionine and H+
   2 L-Methionine [extracellular] + 2 H+ [extracellular] ⇌ 2 L-Methionine [cytosol] + 2 H+ [cytosol]

5. Trithionate Reductase
   Trithionate [extracellular] + Menaquinol 8 [extracellular] ⇌ Menaquinone 8 [cytosol] + Sulfite [cytosol] + H2S2O3 [cytosol]

6. calcium (Ca+2) transport via diffusion (extracellular to periplasm)
   Ca2+ [extracellular] ⇌ Ca2+ [cytosol]

7. Nicotinamide Transport
   Nicotinamide [extracellular] ⇌ Nicotinamide [cytosol]

8. D-Glucose 6-phosphate transport via proton symport
   D-glucose-6-phosphate [extracellular] + H+ [extracellular] ⇌ H+ [cytosol] + D-glucose-6-phosphate [cytosol]

9. Glucose-6-phosphate transport via phosphate antiport
   D-glucose-6-phosphate [extracellular] + 2 Phosphate [extracellular] ⇌ 2 Phosphate [cytosol] + D-glucose-6-phosphate [cytosol]

10. Trans-Rxnbwi-115362.Ce.Maizeexp.Val_Val
   L-Valine [extracellular] ⇌ L-Valine [cytosol]

11. Vitamin B6 Transport (Plasma Membrane)
   Pyridoxol [extracellular] ⇌ Pyridoxol [cytosol]

12. Cotransport of L-histidine and H+
   2 H+ [extracellular] + 2 L-Histidine [extracellular] ⇌ 2 H+ [cytosol] + 2 L-Histidine [cytosol]

13. Cotransport of L-phenylalanine and H+
   2 L-Phenylalanine [extracellular] + 2 H+ [extracellular] ⇌ 2 L-Phenylalanine [cytosol] + 2 H+ [cytosol]

14. sodium proton antiporter (H:NA is 1.5) (periplasm)
   2 Na+ [extracellular] + 3 H+ [extracellular] ⇌ 2 Na+ [cytosol] + 3 H+ [cytosol]

15. Hypoxanthine transport via diffusion (extracellular to periplasm)
   HYXN [extracellular] ⇌ HYXN [cytosol]

16. L-isoleucine transport via diffusion (extracellular to periplasm)
   L-Isoleucine [extracellular] ⇌ L-Isoleucine [cytosol]

17. sucrose transport transport via diffusion (extracellular to periplasm)
   Sucrose [extracellular] ⇌ Sucrose [cytosol]

18. L-tyrosine transport via diffusion (extracellular to periplasm)
   L-Tyrosine [extracellular] ⇌ L-Tyrosine [cytosol]

19. L-lysine transport via diffusion (extracellular to periplasm)
   L-Lysine [extracellular] ⇌ L-Lysine [cytosol]

20. RXN0-5267.cp
   4 H+ [extracellular] ⇌ 4 H+ [cytosol]

21. magnesium transport in/out via permease (no H+), EC 1.A.35.-.-
   Mg [extracellular] ⇌ Mg [cytosol]

22. Folate Transport (Plasma Membrane)
   Folate [extracellular] ⇌ Folate [cytosol]

23. -
   L-Proline [extracellular] + L-Glutamate [extracellular] ⇌ L-Glutamate [cytosol] + L-Proline [cytosol]

24. TRANS-RXN0-240.cp
   BIOT [extracellular] ⇌ BIOT [cytosol]

25. cytosine transport via diffusion (extracellular to periplasm)
   Cytosine [extracellular] ⇌ Cytosine [cytosol]

26. Riboflavin permease
   Riboflavin [extracellular] ⇌ Riboflavin [cytosol]

27. L-arginine transport via diffusion (extracellular to periplasm)
   L-Arginine [extracellular] ⇌ L-Arginine [cytosol]

28. sodium independent glutamine/arginine exchange
   L-Arginine [extracellular] + L-Glutamine [extracellular] ⇌ L-Arginine [cytosol] + L-Glutamine [cytosol]

29. Nitrite reductase (Menaquinol-8)
   H+ [extracellular] + Nitrite [extracellular] + 3 Menaquinol 8 [extracellular] → 2 H2O [cytosol] + NH3 [cytosol] + 3 Menaquinone 8 [cytosol]

30. cobalt (Co+2) transport via diffusion (extracellular to periplasm)
   Co2+ [extracellular] ⇌ Co2+ [cytosol]

31. Cotransport of L-leucine and H+
   2 H+ [extracellular] + 2 L-Leucine [extracellular] ⇌ 2 H+ [cytosol] + 2 L-Leucine [cytosol]

32. L-asparate transport via proton symport (3 H)
   L-Aspartate [extracellular] + 3 H+ [extracellular] ⇌ L-Aspartate [cytosol] + 3 H+ [cytosol]

33. Cotransport of L-alanine and H+
   2 L-Alanine [extracellular] + 2 H+ [extracellular] ⇌ 2 L-Alanine [cytosol] + 2 H+ [cytosol]

34. Cotransport of L-glycine and H+
   2 Glycine [extracellular] + 2 H+ [extracellular] ⇌ 2 Glycine [cytosol] + 2 H+ [cytosol]

35. Trans-Rxnbwi-115637.Ce.Maizeexp.Thr_Thr
   H+ [extracellular] + L-Threonine [extracellular] ⇌ H+ [cytosol] + L-Threonine [cytosol]

36. Cotransport of L-serine and H+
   2 L-Serine [extracellular] + 2 H+ [extracellular] ⇌ 2 L-Serine [cytosol] + 2 H+ [cytosol]

37. D-glucose transport via PEP:Pyr PTS (periplasm)
   D-Glucose [extracellular] + Phosphoenolpyruvate [cytosol] → Pyruvate [cytosol] + D-glucose-6-phosphate [cytosol]

38. Trans-Rxnbwi-115637.Ce.Maizeexp.Asn_Asn
   H+ [extracellular] + L-Asparagine [extracellular] ⇌ H+ [cytosol] + L-Asparagine [cytosol]

39. Cotransport of L-cysteine and H+
   2 H+ [extracellular] + 2 L-Cysteine [extracellular] ⇌ 2 H+ [cytosol] + 2 L-Cysteine [cytosol]

Subsystem: Transport